One subsystem of 1384484.3 (emmamglass/ProbioticsAndWomensHealth), a genome-scale metabolic model of Adlercreutzia equolifaciens DSM 19450: 6 reactions and 8 genes.
The model file names no subsystems; reactions are grouped by the subsystem or pathway that their identifiers have in BiGG, VMH, KEGG or MetaCyc, so a group may be only a fragment of its pathway.
Gene identifiers with a prefix, such as dau:Daud_2046, appear to be sequence matches in KEGG and can belong to other species.

1. 5'-deoxy-5-fluorocytidine aminohydrolase, EC 3.5.4.5
   5'-Deoxy-5-fluorocytidine + H2O + H+ ⇌ Doxifluridine + NH3  (cytosol)
   Genes: dau:Daud_2046

2. 6-Methylthiopurine 5'-Monophosphate Ribonucleotide:Diphosphate Phospho-D-Ribosyltransferase, EC 2.4.2.8
   6-Methylmercaptopurine + PRPP ⇌ 6-Methylthioinosine-5'-monophosphate + PPi + H+  (cytosol)
   Genes: aeq:AEQU_1629

3. 6-Thioinosine 5'-Monophosphate:Diphosphate Phospho-D-Ribosyltransferase, EC 2.4.2.8
   Mercaptopurine + PRPP ⇌ 6-Thioinosine 5'-monophosphate + PPi + H+  (cytosol)
   Genes: aeq:AEQU_1629

4. 6-thioinosine 5'-monophosphate:NAD+ oxidoreductase, EC 1.1.1.205
   6-Thioinosine 5'-monophosphate + H2O + NAD ⇌ 6-Thioxanthine 5'-monophosphate + NADH + H+  (cytosol)
   Genes: pfu:PF0285 or cau:Caur_0616 or mig:Metig_1011 or aeq:AEQU_1873

5. 6-Thioxanthine 5'-Monophosphate:L-Glutamine Amido-Ligase (Amp-Forming), EC 6.3.5.2
   H2O + ATP + L-Glutamine + 6-Thioxanthine 5'-monophosphate ⇌ 6-Thioguanosine monophosphate + PPi + AMP + L-Glutamate + 3 H+  (cytosol)
   Genes: aeq:AEQU_2067 or aeq:AEQU_1769

6. 6-Thioguanosine Monophosphate:Diphosphate Phospho-D-Ribosyltransferase, EC 2.4.2.8
   Thioguanine + PRPP ⇌ PPi + H+ + 6-Thioguanosine monophosphate  (cytosol)
   Genes: aeq:AEQU_1629

Genes: pfu:PF0285, cau:Caur_0616, mig:Metig_1011, aeq:AEQU_1873, aeq:AEQU_2067, aeq:AEQU_1769, dau:Daud_2046, aeq:AEQU_1629

Subsystem: Drug metabolism - other enzymes